Pathway: Biosynthesis of secondary metabolites - Phragmites australis (common reed) (part 1 of 6)
KEGG pathway paua01110
Organism: Phragmites australis (common reed) (Eukaryotes > Plants > Monocots > Grass family)
Projected from a reference pathway through KEGG orthologs, so not all of it need apply to this organism.
Class: Pathway map

## Phytosterol biosynthesis, squalene 2,3-epoxide => campesterol/sitosterol (module M00917, complete in this genome)
1. (S)-2,3-Epoxysqualene <=> Cycloartenol (R03200, EC 5.4.99.8). Catalysed by cycloartenol synthase: 133922686.
2. Cycloartenol <=> 24-Methylidenecycloartanol. Cycloartenol + S-Adenosyl-L-methionine <=> 24-Methylidenecycloartanol + S-Adenosyl-L-homocysteine (R07481, EC 2.1.1.41). Catalysed by sterol 24-C-methyltransferase: 133890967, 133893375, 133913599, 133913600.
3. 24-Methylidenecycloartanol <=> 3beta-Hydroxy-4beta,14alpha-dimethyl-9beta,19-cyclo-5alpha-ergost-24(24(1))-en-4alpha-carboxylate. 24-Methylidenecycloartanol + 6 Ferrocytochrome b5 + 3 Oxygen + 6 H+ <=> 3beta-Hydroxy-4beta,14alpha-dimethyl-9beta,19-cyclo-5alpha-ergost-24(24(1))-en-4alpha-carboxylate + 6 Ferricytochrome b5 + 4 H2O (R12377, EC 1.14.18.10). Catalysed by plant 4,4-dimethylsterol C-4alpha-methyl-monooxygenase: 133904164, 133907303, 133917122.
4. 3beta-Hydroxy-4beta,14alpha-dimethyl-9beta,19-cyclo-5alpha-ergost-24(24(1))-en-4alpha-carboxylate <=> Cycloeucalenone. 3beta-Hydroxy-4beta,14alpha-dimethyl-9beta,19-cyclo-5alpha-ergost-24(24(1))-en-4alpha-carboxylate + NAD+ <=> Cycloeucalenone + NADH + CO2 + H+ (R12371, EC 1.1.1.418). Catalysed by plant 3beta-hydroxysteroid-4alpha-carboxylate 3-dehydrogenase: 133897878, 133902206, 133912662, 133915967, 133915968.
5. Cycloeucalenone <=> Cycloeucalenol. Reaction R12399. No gene is listed for this step.
6. Cycloeucalenol <=> Obtusifoliol (R03775, EC 5.5.1.9). Catalysed by cycloeucalenol cycloisomerase: 133886771, 133900454.
7. Obtusifoliol <=> 4alpha-Methyl-5alpha-ergosta-8,14,24(28)-trien-3beta-ol. Obtusifoliol + 3 [Reduced NADPH---hemoprotein reductase] + 3 Oxygen <=> 4alpha-Methyl-5alpha-ergosta-8,14,24(28)-trien-3beta-ol + Formate + 3 [Oxidized NADPH---hemoprotein reductase] + 4 H2O (R05731, EC 1.14.14.154). Catalysed by sterol 14alpha-demethylase: 133886705, 133892008, 133900001, 133900429.
8. 4alpha-Methyl-5alpha-ergosta-8,14,24(28)-trien-3beta-ol <=> 4alpha-Methylfecosterol. 4alpha-Methyl-5alpha-ergosta-8,14,24(28)-trien-3beta-ol + NADPH + H+ <=> 4alpha-Methylfecosterol + NADP+ (R07483, EC 1.3.1.70). Catalysed by Delta14-sterol reductase: 133897600, 133902433.
9. 4alpha-Methylfecosterol <=> 24-Methylenelophenol (R07484, EC 5.3.3.5). Catalysed by cholestenol Delta-isomerase: 133887542, 133894852, 133908676.
10. 24-Methylenelophenol <=> 24-Ethylidenelophenol. S-Adenosyl-L-methionine + 24-Methylenelophenol <=> S-Adenosyl-L-homocysteine + 24-Ethylidenelophenol (R05776, EC 2.1.1.143). Catalysed by 24-methylenesterol C-methyltransferase: 133911531, 133916963.
11. 24-Ethylidenelophenol <=> 4alpha-Carboxy-stigmasta-7,24(24(1))-dien-3beta-ol. 24-Ethylidenelophenol + 6 Ferrocytochrome b5 + 3 Oxygen + 6 H+ <=> 4alpha-Carboxy-stigmasta-7,24(24(1))-dien-3beta-ol + 6 Ferricytochrome b5 + 4 H2O (R12379, EC 1.14.18.11). Catalysed by plant 4alpha-monomethylsterol monooxygenase: 133886571, 133900767.
12. 4alpha-Carboxy-stigmasta-7,24(24(1))-dien-3beta-ol <=> Avenastenone. 4alpha-Carboxy-stigmasta-7,24(24(1))-dien-3beta-ol + NAD+ <=> Avenastenone + NADH + CO2 + H+ (R12376, EC 1.1.1.418). Catalysed by plant 3beta-hydroxysteroid-4alpha-carboxylate 3-dehydrogenase: 133897878, 133902206, 133912662, 133915967, 133915968.
13. Avenastenone <=> Delta7-Avenasterol. Reaction R12401. No gene is listed for this step.
14. Delta7-Avenasterol <=> 5-Dehydroavenasterol. Delta7-Avenasterol + 2 Ferrocytochrome b5 + Oxygen + 2 H+ <=> 5-Dehydroavenasterol + 2 Ferricytochrome b5 + 2 H2O (R07486, EC 1.14.19.20). Catalysed by Delta7-sterol 5-desaturase: 133895942, 133898849.
15. 5-Dehydroavenasterol <=> Isofucosterol (R07487, EC 1.3.1.21). Catalysed by 7-dehydrocholesterol reductase: 133918910, 133922165.
16. Isofucosterol <=> beta-Sitosterol. Isofucosterol + NADPH + H+ <=> beta-Sitosterol + NADP+ (R07488, EC 1.3.1.-). Catalysed by Delta24-sterol reductase: 133927456, 133931188.
17. From the product of step 9: 24-Methylenelophenol <=> 3beta-Hydroxyergosta-7,24(24(1))-dien-4alpha-carboxylate. 24-Methylenelophenol + 6 Ferrocytochrome b5 + 3 Oxygen + 6 H+ <=> 3beta-Hydroxyergosta-7,24(24(1))-dien-4alpha-carboxylate + 6 Ferricytochrome b5 + 4 H2O (R12378, EC 1.14.18.11). Catalysed by plant 4alpha-monomethylsterol monooxygenase: 133886571, 133900767.
18. 3beta-Hydroxyergosta-7,24(24(1))-dien-4alpha-carboxylate <=> Episterone. 3beta-Hydroxyergosta-7,24(24(1))-dien-4alpha-carboxylate + NAD+ <=> Episterone + NADH + CO2 + H+ (R12375, EC 1.1.1.418). Catalysed by plant 3beta-hydroxysteroid-4alpha-carboxylate 3-dehydrogenase: 133897878, 133902206, 133912662, 133915967, 133915968.
19. Episterone <=> Episterol. Reaction R12400. No gene is listed for this step.
20. Episterol <=> 5-Dehydroepisterol. Episterol + 2 Ferrocytochrome b5 + Oxygen + 2 H+ <=> 5-Dehydroepisterol + 2 Ferricytochrome b5 + 2 H2O (R07491, EC 1.14.19.20). Catalysed by Delta7-sterol 5-desaturase: 133895942, 133898849.
21. 5-Dehydroepisterol <=> 24-Methylenecholesterol (R07492, EC 1.3.1.21). Catalysed by 7-dehydrocholesterol reductase: 133918910, 133922165.
22. 24-Methylenecholesterol <=> Campesterol. 24-Methylenecholesterol + NADPH + H+ <=> Campesterol + NADP+ (R07493, EC 1.3.1.-). Catalysed by Delta24-sterol reductase: 133927456, 133931188.

## Jasmonic acid biosynthesis (module M00113, complete in this genome)
1. (9Z,12Z,15Z)-Octadecatrienoic acid <=> 13(S)-HPOT. (9Z,12Z,15Z)-Octadecatrienoic acid + Oxygen <=> 13(S)-HPOT (R07869, EC 1.13.11.12). Catalysed by lipoxygenase: 133885232, 133887957, 133895465, 133898950, 133911728, 133916771, 133918553, 133924305, 133927035, 133930326, 133930348.
2. 13(S)-HPOT <=> (9Z,15Z)-(13S)-12,13-Epoxyoctadeca-9,11,15-trienoic acid. 13(S)-HPOT <=> (9Z,15Z)-(13S)-12,13-Epoxyoctadeca-9,11,15-trienoic acid + H2O (R07863, EC 4.2.1.92). Catalysed by hydroperoxide dehydratase: 133911946, 133913396, 133915336, 133916601, 133916602, 133917416.
3. (9Z,15Z)-(13S)-12,13-Epoxyoctadeca-9,11,15-trienoic acid <=> (9S,13S,15Z)-12-Oxophyto-10,15-dienoate (R03402, EC 5.3.99.6). Catalysed by allene oxide cyclase: 133912744.
4. (9S,13S,15Z)-12-Oxophyto-10,15-dienoate <=> (9S,13S,15Z)-12-Oxo-10,11-dihydrophyto-15-enoate. (9S,13S,15Z)-12-Oxo-10,11-dihydrophyto-15-enoate + NADP+ <=> (9S,13S,15Z)-12-Oxophyto-10,15-dienoate + NADPH + H+ (R03401, EC 1.3.1.42). Catalysed by 12-oxophytodienoic acid reductase: 133884660, 133895387, 133899270, 133921955, 133924286, 133924287, 133924288, 133926429, 133926430, 133926431, 133926432, 133929657.
5. (9S,13S,15Z)-12-Oxo-10,11-dihydrophyto-15-enoate <=> OPC8-CoA. Reaction R07887. No gene is listed for this step.
6. OPC8-CoA <=> trans-2-Enoyl-OPC8-CoA. OPC8-CoA + FAD <=> trans-2-Enoyl-OPC8-CoA + FADH2 (R07888, EC 1.3.3.6). Catalysed by acyl-CoA oxidase: 133883756, 133885206, 133886768, 133887034, 133926072, 133926781, 133928519, 133931044.
7. trans-2-Enoyl-OPC8-CoA <=> 3-Oxo-OPC8-CoA. 3-Hydroxy-OPC8-CoA <=> trans-2-Enoyl-OPC8-CoA + H2O (R07889, EC 4.2.1.17). Catalysed by enoyl-CoA hydratase/3-hydroxyacyl-CoA dehydrogenase: 133901050, 133911825, 133918778, 133918779, 133922291, 133928754. Alternatively: 3-Hydroxy-OPC8-CoA + NAD+ <=> 3-Oxo-OPC8-CoA + NADH + H+ (R07890, EC 1.1.1.211, 1.1.1.35). Catalysed by enoyl-CoA hydratase/3-hydroxyacyl-CoA dehydrogenase: 133901050, 133911825, 133918778, 133918779, 133922291, 133928754.
8. 3-Oxo-OPC8-CoA <=> OPC6-CoA. OPC6-CoA + Acetyl-CoA <=> CoA + 3-Oxo-OPC8-CoA (R07891, EC 2.3.1.16). Catalysed by acetyl-CoA acyltransferase 1: 133903518, 133907409, 133920102, 133920919.
9. OPC6-CoA <=> trans-2-Enoyl-OPC6-CoA. OPC6-CoA + FAD <=> trans-2-Enoyl-OPC6-CoA + FADH2 (R07892, EC 1.3.3.6). Catalysed by acyl-CoA oxidase: 133883756, 133885206, 133886768, 133887034, 133926072, 133926781, 133928519, 133931044.
10. trans-2-Enoyl-OPC6-CoA <=> 3-Oxo-OPC6-CoA. 3-Hydroxy-OPC6-CoA <=> trans-2-Enoyl-OPC6-CoA + H2O (R07893, EC 4.2.1.17). Catalysed by enoyl-CoA hydratase/3-hydroxyacyl-CoA dehydrogenase: 133901050, 133911825, 133918778, 133918779, 133922291, 133928754. Alternatively: 3-Hydroxy-OPC6-CoA + NAD+ <=> 3-Oxo-OPC6-CoA + NADH + H+ (R07894, EC 1.1.1.211, 1.1.1.35). Catalysed by enoyl-CoA hydratase/3-hydroxyacyl-CoA dehydrogenase: 133901050, 133911825, 133918778, 133918779, 133922291, 133928754.
11. 3-Oxo-OPC6-CoA <=> OPC4-CoA. OPC4-CoA + Acetyl-CoA <=> CoA + 3-Oxo-OPC6-CoA (R07895, EC 2.3.1.16). Catalysed by acetyl-CoA acyltransferase 1: 133903518, 133907409, 133920102, 133920919.
12. OPC4-CoA <=> trans-2-Enoyl-OPC4-CoA. OPC4-CoA + FAD <=> trans-2-Enoyl-OPC4-CoA + FADH2 (R07896, EC 1.3.3.6). Catalysed by acyl-CoA oxidase: 133883756, 133885206, 133886768, 133887034, 133926072, 133926781, 133928519, 133931044.
13. trans-2-Enoyl-OPC4-CoA <=> 3-Oxo-OPC4-CoA. 3-Hydroxy-OPC4-CoA <=> trans-2-Enoyl-OPC4-CoA + H2O (R07897, EC 4.2.1.17). Catalysed by enoyl-CoA hydratase/3-hydroxyacyl-CoA dehydrogenase: 133901050, 133911825, 133918778, 133918779, 133922291, 133928754. Alternatively: 3-Hydroxy-OPC4-CoA + NAD+ <=> 3-Oxo-OPC4-CoA + NADH + H+ (R07898, EC 1.1.1.211, 1.1.1.35). Catalysed by enoyl-CoA hydratase/3-hydroxyacyl-CoA dehydrogenase: 133901050, 133911825, 133918778, 133918779, 133922291, 133928754.
14. 3-Oxo-OPC4-CoA <=> (+)-7-Isojasmonic acid CoA. (+)-7-Isojasmonic acid CoA + Acetyl-CoA <=> CoA + 3-Oxo-OPC4-CoA (R07899, EC 2.3.1.16). Catalysed by acetyl-CoA acyltransferase 1: 133903518, 133907409, 133920102, 133920919.
15. (+)-7-Isojasmonic acid CoA => (+)-7-Isojasmonic acid. Reaction R07902. No gene is listed for this step.

## Monolignol biosynthesis, phenylalanine/tyrosine => monolignol (module M00039, complete in this genome)
1. L-Phenylalanine <=> trans-Cinnamate. L-Phenylalanine <=> trans-Cinnamate + Ammonia (R00697, EC 4.3.1.24, 4.3.1.25). Catalysed by phenylalanine ammonia-lyase: 133888715, 133919355, 133919356, 133921730, 133921731, 133921732, 133924592; phenylalanine/tyrosine ammonia-lyase: 133919354, 133921733.
2. trans-Cinnamate <=> 4-Coumarate. trans-Cinnamate + [Reduced NADPH---hemoprotein reductase] + Oxygen <=> 4-Coumarate + [Oxidized NADPH---hemoprotein reductase] + H2O (R02253, EC 1.14.14.91). Catalysed by trans-cinnamate 4-monooxygenase: 133884488, 133918922, 133923336, 133928677.
3. New starting compound: L-Tyrosine <=> 4-Coumarate. L-Tyrosine <=> 4-Coumarate + Ammonia (R00737, EC 4.3.1.25). Catalysed by phenylalanine/tyrosine ammonia-lyase: 133919354, 133921733.
4. 4-Coumarate <=> p-Coumaroyl-CoA. ATP + 4-Coumarate + CoA <=> AMP + Diphosphate + p-Coumaroyl-CoA (R01616, EC 6.2.1.12). Catalysed by 4-coumarate--CoA ligase: 133883411, 133886704, 133889259, 133899341, 133899620, 133903838, 133906969, 133909393, 133912596, 133912784, 133916902, 133918475, 133921471, 133922563, 133927154.
5. p-Coumaroyl-CoA <=> 4-Hydroxycinnamyl aldehyde. 4-Hydroxycinnamyl aldehyde + CoA + NADP+ <=> p-Coumaroyl-CoA + NADPH + H+ (R01615, EC 1.2.1.44). Catalysed by cinnamoyl-CoA reductase: 133896437, 133897876, 133898693, 133899074, 133899075, 133902468, 133912623, 133917762, 133918499, 133920956, 133922541, 133927545, 133930736.
6. 4-Hydroxycinnamyl aldehyde <=> 4-Coumaryl alcohol. 4-Hydroxycinnamyl aldehyde + NADPH + H+ <=> 4-Coumaryl alcohol + NADP+ (R07437, EC 1.1.1.195). Catalysed by cinnamyl-alcohol dehydrogenase: 133887661, 133896289, 133897528, 133897905, 133898470, 133901954, 133903948, 133907001, 133918529, 133922511, 133924958, 133931196.
7. From the product of step 4: p-Coumaroyl-CoA <=> 4-Coumaroylshikimate. p-Coumaroyl-CoA + Shikimate <=> CoA + 4-Coumaroylshikimate (R02416, EC 2.3.1.133). Catalysed by shikimate O-hydroxycinnamoyltransferase: 133887515, 133887516, 133895420, 133897437, 133899682, 133901347, 133901883, 133919985, 133926375, 133926376, 133930729, 133930730.
8. 4-Coumaroylshikimate <=> 5-O-Caffeoylshikimic acid. 4-Coumaroylshikimate + [Reduced NADPH---hemoprotein reductase] + Oxygen <=> 5-O-Caffeoylshikimic acid + [Oxidized NADPH---hemoprotein reductase] + H2O (R06582, EC 1.14.14.96). Catalysed by 5-O-(4-coumaroyl)-D-quinate 3'-monooxygenase: 133885634, 133922660, 133929132.
9. 5-O-Caffeoylshikimic acid <=> Caffeoyl-CoA. 5-O-Caffeoylshikimic acid + CoA <=> Caffeoyl-CoA + Shikimate (R07433, EC 2.3.1.133). Catalysed by shikimate O-hydroxycinnamoyltransferase: 133887515, 133887516, 133895420, 133897437, 133899682, 133901347, 133901883, 133919985, 133926375, 133926376, 133930729, 133930730.
10. Caffeoyl-CoA <=> Feruloyl-CoA. S-Adenosyl-L-methionine + Caffeoyl-CoA <=> S-Adenosyl-L-homocysteine + Feruloyl-CoA (R01942, EC 2.1.1.104). Catalysed by caffeoyl-CoA O-methyltransferase: 133895113, 133897275, 133901569, 133920032, 133920982, 133926306, 133930802.
11. Feruloyl-CoA <=> Coniferyl aldehyde. Coniferyl aldehyde + CoA + NADP+ <=> Feruloyl-CoA + NADPH + H+ (R02193, EC 1.2.1.44). Catalysed by cinnamoyl-CoA reductase: 133896437, 133897876, 133898693, 133899074, 133899075, 133902468, 133912623, 133917762, 133918499, 133920956, 133922541, 133927545, 133930736.
12. Coniferyl aldehyde <=> Coniferyl alcohol. Coniferyl alcohol + NADP+ <=> Coniferyl aldehyde + NADPH + H+ (R02593, EC 1.1.1.195). Catalysed by cinnamyl-alcohol dehydrogenase: 133887661, 133896289, 133897528, 133897905, 133898470, 133901954, 133903948, 133907001, 133918529, 133922511, 133924958, 133931196.
13. From the product of step 11: Coniferyl aldehyde <=> 5-Hydroxyconiferaldehyde. Reaction R06572. No gene is listed for this step.
14. 5-Hydroxyconiferaldehyde <=> Sinapoyl aldehyde. 5-Hydroxyconiferaldehyde + S-Adenosyl-L-methionine <=> Sinapoyl aldehyde + S-Adenosyl-L-homocysteine (R06576, EC 2.1.1.68). Catalysed by caffeic acid 3-O-methyltransferase / acetylserotonin O-methyltransferase / flavone 3'-O-methyltransferase: 133895468, 133898836.
15. Sinapoyl aldehyde <=> Sinapyl alcohol. Sinapyl alcohol + NADP+ <=> Sinapoyl aldehyde + NADPH + H+ (R03918, EC 1.1.1.195). Catalysed by cinnamyl-alcohol dehydrogenase: 133887661, 133896289, 133897528, 133897905, 133898470, 133901954, 133903948, 133907001, 133918529, 133922511, 133924958, 133931196.

## Tocopherol/tocotorienol biosynthesis, homogentisate + phytyl/geranylgeranyl-PP => tocopherol/tocotorienol (module M00112, complete in this genome)
1. Phytyl diphosphate + Homogentisate <=> 2-Methyl-6-phytylquinol. Phytyl diphosphate + Homogentisate <=> 2-Methyl-6-phytylquinol + Diphosphate + CO2 (R07500, EC 2.5.1.115). Catalysed by homogentisate phytyltransferase / homogentisate geranylgeranyltransferase: 133883418, 133927119, 133927158.
2. 2-Methyl-6-phytylquinol <=> 2,3-Dimethyl-5-phytylquinol. 2-Methyl-6-phytylquinol + S-Adenosyl-L-methionine <=> 2,3-Dimethyl-5-phytylquinol + S-Adenosyl-L-homocysteine (R07501, EC 2.1.1.295). Catalysed by MPBQ/MSBQ methyltransferase: 133892054, 133904403, 133906650.
3. 2,3-Dimethyl-5-phytylquinol <=> gamma-Tocopherol (R07502, EC 5.5.1.24). Catalysed by tocopherol cyclase: 133918787.
4. gamma-Tocopherol <=> alpha-Tocopherol. S-Adenosyl-L-methionine + gamma-Tocopherol <=> S-Adenosyl-L-homocysteine + alpha-Tocopherol (R07236, EC 2.1.1.95). Catalysed by tocopherol O-methyltransferase: 133919600, 133921443.
5. From the product of step 1: 2-Methyl-6-phytylquinol <=> delta-Tocopherol (R07503, EC 5.5.1.24). Catalysed by tocopherol cyclase: 133918787.
6. delta-Tocopherol <=> beta-Tocopherol. delta-Tocopherol + S-Adenosyl-L-methionine <=> beta-Tocopherol + S-Adenosyl-L-homocysteine (R07504, EC 2.1.1.95). Catalysed by tocopherol O-methyltransferase: 133919600, 133921443.
7. From the substrate of step 1: Geranylgeranyl diphosphate + Homogentisate <=> 6-Geranylgeranyl-2-methylbenzene-1,4-diol. Geranylgeranyl diphosphate + Homogentisate <=> Diphosphate + 6-Geranylgeranyl-2-methylbenzene-1,4-diol + CO2 (R10708, EC 2.5.1.116). Catalysed by homogentisate phytyltransferase / homogentisate geranylgeranyltransferase: 133883418, 133927119, 133927158.
8. 6-Geranylgeranyl-2-methylbenzene-1,4-diol <=> 6-Geranylgeranyl-2,3-dimethylbenzene-1,4-diol. S-Adenosyl-L-methionine + 6-Geranylgeranyl-2-methylbenzene-1,4-diol <=> S-Adenosyl-L-homocysteine + 6-Geranylgeranyl-2,3-dimethylbenzene-1,4-diol (R10710, EC 2.1.1.295). Catalysed by MPBQ/MSBQ methyltransferase: 133892054, 133904403, 133906650.
9. 6-Geranylgeranyl-2,3-dimethylbenzene-1,4-diol <=> gamma-Tocotrienol. gamma-Tocotrienol <=> 6-Geranylgeranyl-2,3-dimethylbenzene-1,4-diol (R10624, EC 5.5.1.24). Catalysed by tocopherol cyclase: 133918787.
10. gamma-Tocotrienol <=> alpha-Tocotrienol. S-Adenosyl-L-methionine + gamma-Tocotrienol <=> S-Adenosyl-L-homocysteine + alpha-Tocotrienol (R10491, EC 2.1.1.95). Catalysed by tocopherol O-methyltransferase: 133919600, 133921443.
11. From the product of step 7: 6-Geranylgeranyl-2-methylbenzene-1,4-diol <=> delta-Tocotrienol. delta-Tocotrienol <=> 6-Geranylgeranyl-2-methylbenzene-1,4-diol (R10623, EC 5.5.1.24). Catalysed by tocopherol cyclase: 133918787.
12. delta-Tocotrienol <=> beta-Tocotrienol. S-Adenosyl-L-methionine + delta-Tocotrienol <=> S-Adenosyl-L-homocysteine + beta-Tocotrienol (R10492, EC 2.1.1.95). Catalysed by tocopherol O-methyltransferase: 133919600, 133921443.

## Lycopene biosynthesis, geranylgeranyl-PP => lycopene (module M00097, complete in this genome)
1. Geranylgeranyl diphosphate <=> Prephytoene diphosphate. 2 Geranylgeranyl diphosphate <=> Diphosphate + Prephytoene diphosphate (R02065, EC 2.5.1.32). Catalysed by 15-cis-phytoene synthase: 133897354, 133901368, 133904797, 133906496, 133927448, 133931194.
2. Prephytoene diphosphate <=> 15-cis-Phytoene. Prephytoene diphosphate <=> Diphosphate + 15-cis-Phytoene (R04218, EC 2.5.1.32). Catalysed by 15-cis-phytoene synthase: 133897354, 133901368, 133904797, 133906496, 133927448, 133931194.
3. 15-cis-Phytoene <=> 15,9'-dicis-Phytofluene. 15-cis-Phytoene + Plastoquinone <=> 15,9'-dicis-Phytofluene + Plastoquinol (R09653, EC 1.3.5.5). Catalysed by 15-cis-phytoene desaturase: 133911752, 133916790.
4. 15,9'-dicis-Phytofluene <=> 9,15,9'-tricis-zeta-Carotene. 15,9'-dicis-Phytofluene + Plastoquinone <=> 9,15,9'-tricis-zeta-Carotene + Plastoquinol (R09654, EC 1.3.5.5). Catalysed by 15-cis-phytoene desaturase: 133911752, 133916790.
5. 9,15,9'-tricis-zeta-Carotene <=> 9,9'-dicis-zeta-Carotene (R09655, EC 5.2.1.12). Catalysed by zeta-carotene isomerase: 133905296, 133905931.
6. 9,9'-dicis-zeta-Carotene <=> 7,9,9'-tricis-Neurosporene. 9,9'-dicis-zeta-Carotene + Quinone <=> 7,9,9'-tricis-Neurosporene + Hydroquinone (R09656, EC 1.3.5.6). Catalysed by zeta-carotene desaturase: 133890650, 133892664.
7. 7,9,9'-tricis-Neurosporene <=> 7,9,7',9'-tetracis-Lycopene. 7,9,9'-tricis-Neurosporene + Quinone <=> 7,9,7',9'-tetracis-Lycopene + Hydroquinone (R09658, EC 1.3.5.6). Catalysed by zeta-carotene desaturase: 133890650, 133892664.
8. 7,9,7',9'-tetracis-Lycopene <=> Lycopene (R07512, EC 5.2.1.13). Catalysed by prolycopene isomerase: 133899960.
9. From the product of step 2: 15-cis-Phytoene <=> all-trans-Phytofluene. Reaction R09692. No gene is listed for this step.
10. all-trans-Phytofluene <=> all-trans-zeta-Carotene. all-trans-Phytofluene + Acceptor <=> all-trans-zeta-Carotene + Reduced acceptor (R04787, EC 1.3.5.5). Catalysed by 15-cis-phytoene desaturase: 133911752, 133916790.
11. all-trans-zeta-Carotene <=> all-trans-Neurosporene. all-trans-zeta-Carotene + Reduced acceptor + Oxygen <=> all-trans-Neurosporene + 2 H2O + Acceptor (R04798, EC 1.3.5.6). Catalysed by zeta-carotene desaturase: 133890650, 133892664.
12. all-trans-Neurosporene <=> Lycopene. all-trans-Neurosporene + Reduced acceptor + Oxygen <=> Lycopene + Acceptor + 2 H2O (R04800, EC 1.3.5.6). Catalysed by zeta-carotene desaturase: 133890650, 133892664.

## Valine/isoleucine biosynthesis, pyruvate => valine / 2-oxobutanoate => isoleucine (module M00019, complete in this genome)
1. Pyruvate <=> (S)-2-Acetolactate. (S)-2-Acetolactate + CO2 <=> 2 Pyruvate (R00226, EC 2.2.1.6). Catalysed by acetolactate synthase I/II/III large subunit: 133918982, 133922100; acetolactate synthase I/III small subunit: 133900670, 133919257.
2. (S)-2-Acetolactate <=> 3-Hydroxy-3-methyl-2-oxobutanoic acid (R05071, EC 1.1.1.86). Catalysed by ketol-acid reductoisomerase: 133884896, 133916910.
3. 3-Hydroxy-3-methyl-2-oxobutanoic acid <=> (R)-2,3-Dihydroxy-3-methylbutanoate. (R)-2,3-Dihydroxy-3-methylbutanoate + NADP+ <=> 3-Hydroxy-3-methyl-2-oxobutanoic acid + NADPH + H+ (R04440, EC 1.1.1.86). Catalysed by ketol-acid reductoisomerase: 133884896, 133916910.
* Alternative to steps 2-3: (S)-2-Acetolactate => (R)-2,3-Dihydroxy-3-methylbutanoate. (R)-2,3-Dihydroxy-3-methylbutanoate + NADP+ <=> (S)-2-Acetolactate + NADPH + H+ (R04439, EC 1.1.1.86). Catalysed by ketol-acid reductoisomerase: 133884896, 133916910.
4. (R)-2,3-Dihydroxy-3-methylbutanoate <=> 3-Methyl-2-oxobutanoic acid. (R)-2,3-Dihydroxy-3-methylbutanoate <=> 3-Methyl-2-oxobutanoic acid + H2O (R04441, EC 4.2.1.9). Catalysed by dihydroxy-acid dehydratase: 133896105, 133899806.
5. 3-Methyl-2-oxobutanoic acid <=> L-Valine. L-Valine + 2-Oxoglutarate <=> 3-Methyl-2-oxobutanoic acid + L-Glutamate (R01214, EC 2.6.1.42). Catalysed by branched-chain amino acid aminotransferase: 133903592, 133907291, 133911960, 133916591, 133924745.
6. New starting compound: 2-Oxobutanoate <=> (S)-2-Aceto-2-hydroxybutanoate. Pyruvate + 2-Oxobutanoate <=> (S)-2-Aceto-2-hydroxybutanoate + CO2 (R08648, EC 2.2.1.6). Catalysed by acetolactate synthase I/II/III large subunit: 133918982, 133922100; acetolactate synthase I/III small subunit: 133900670, 133919257.
7. (S)-2-Aceto-2-hydroxybutanoate <=> (R)-3-Hydroxy-3-methyl-2-oxopentanoate (R05069, EC 1.1.1.86). Catalysed by ketol-acid reductoisomerase: 133884896, 133916910.
8. (R)-3-Hydroxy-3-methyl-2-oxopentanoate <=> (R)-2,3-Dihydroxy-3-methylpentanoate. (R)-2,3-Dihydroxy-3-methylpentanoate + NADP+ <=> (R)-3-Hydroxy-3-methyl-2-oxopentanoate + NADPH + H+ (R05068, EC 1.1.1.86). Catalysed by ketol-acid reductoisomerase: 133884896, 133916910.
9. (R)-2,3-Dihydroxy-3-methylpentanoate <=> (S)-3-Methyl-2-oxopentanoic acid. (R)-2,3-Dihydroxy-3-methylpentanoate <=> (S)-3-Methyl-2-oxopentanoic acid + H2O (R05070, EC 4.2.1.9). Catalysed by dihydroxy-acid dehydratase: 133896105, 133899806.
10. (S)-3-Methyl-2-oxopentanoic acid <=> L-Isoleucine. L-Isoleucine + 2-Oxoglutarate <=> (S)-3-Methyl-2-oxopentanoic acid + L-Glutamate (R02199, EC 2.6.1.42). Catalysed by branched-chain amino acid aminotransferase: 133903592, 133907291, 133911960, 133916591, 133924745.

## Histidine biosynthesis, PRPP => histidine (module M00026, complete in this genome)
1. 5-Phospho-alpha-D-ribose 1-diphosphate <=> 1-(5-Phospho-D-ribosyl)-ATP. 1-(5-Phospho-D-ribosyl)-ATP + Diphosphate <=> ATP + 5-Phospho-alpha-D-ribose 1-diphosphate (R01071, EC 2.4.2.17). Catalysed by ATP phosphoribosyltransferase: 133897411, 133902234.
2. 1-(5-Phospho-D-ribosyl)-ATP <=> Phosphoribosyl-AMP. 1-(5-Phospho-D-ribosyl)-ATP + H2O <=> Phosphoribosyl-AMP + Diphosphate (R04035, EC 3.6.1.31). Catalysed by phosphoribosyl-AMP cyclohydrolase / phosphoribosyl-ATP pyrophosphohydrolase: 133899505.
3. Phosphoribosyl-AMP <=> 5-(5-Phospho-D-ribosylaminoformimino)-1-(5-phosphoribosyl)-imidazole-4-carboxamide. Phosphoribosyl-AMP + H2O <=> 5-(5-Phospho-D-ribosylaminoformimino)-1-(5-phosphoribosyl)-imidazole-4-carboxamide (R04037, EC 3.5.4.19). Catalysed by phosphoribosyl-AMP cyclohydrolase / phosphoribosyl-ATP pyrophosphohydrolase: 133899505.
4. 5-(5-Phospho-D-ribosylaminoformimino)-1-(5-phosphoribosyl)-imidazole-4-carboxamide <=> N-(5'-Phospho-D-1'-ribulosylformimino)-5-amino-1-(5''-phospho-D-ribosyl)-4-imidazolecarboxamide (R04640, EC 5.3.1.16). Catalysed by phosphoribosylformimino-5-aminoimidazole carboxamide ribotide isomerase: 133883954.
5. N-(5'-Phospho-D-1'-ribulosylformimino)-5-amino-1-(5''-phospho-D-ribosyl)-4-imidazolecarboxamide <=> D-erythro-1-(Imidazol-4-yl)glycerol 3-phosphate. N-(5'-Phospho-D-1'-ribulosylformimino)-5-amino-1-(5''-phospho-D-ribosyl)-4-imidazolecarboxamide + L-Glutamine <=> D-erythro-1-(Imidazol-4-yl)glycerol 3-phosphate + 1-(5'-Phosphoribosyl)-5-amino-4-imidazolecarboxamide + L-Glutamate (R04558, EC 4.3.2.10). Catalysed by imidazole glycerol-phosphate synthase: 133912086, 133916491.
6. D-erythro-1-(Imidazol-4-yl)glycerol 3-phosphate <=> 3-(Imidazol-4-yl)-2-oxopropyl phosphate. D-erythro-1-(Imidazol-4-yl)glycerol 3-phosphate <=> 3-(Imidazol-4-yl)-2-oxopropyl phosphate + H2O (R03457, EC 4.2.1.19). Catalysed by imidazoleglycerol-phosphate dehydratase: 133889785, 133924986.
7. 3-(Imidazol-4-yl)-2-oxopropyl phosphate <=> L-Histidinol phosphate. L-Histidinol phosphate + 2-Oxoglutarate <=> 3-(Imidazol-4-yl)-2-oxopropyl phosphate + L-Glutamate (R03243, EC 2.6.1.9). Catalysed by histidinol-phosphate aminotransferase: 133919647, 133921407.
8. L-Histidinol phosphate <=> L-Histidinol. L-Histidinol phosphate + H2O <=> L-Histidinol + Orthophosphate (R03013, EC 3.1.3.15). Catalysed by inositol-phosphate phosphatase / L-galactose 1-phosphate phosphatase / histidinol-phosphatase: 133931074.
9. L-Histidinol <=> L-Histidinal. L-Histidinol + NAD+ <=> L-Histidinal + NADH + H+ (R03012, EC 1.1.1.23). Catalysed by histidinol dehydrogenase: 133913461, 133915305.
10. L-Histidinal <=> L-Histidine. L-Histidinal + H2O + NAD+ <=> L-Histidine + NADH + H+ (R01163, EC 1.1.1.23). Catalysed by histidinol dehydrogenase: 133913461, 133915305.

## Heme biosynthesis, plants and bacteria, glutamate => heme (module M00121, complete in this genome)
1. L-Glutamate <=> L-Glutamyl-tRNA(Glu). tRNA(Glu) + L-Glutamate + ATP <=> L-Glutamyl-tRNA(Glu) + Diphosphate + AMP (R05578, EC 6.1.1.17). Catalysed by glutamyl-tRNA synthetase: 133899290, 133907370, 133918246.
2. L-Glutamyl-tRNA(Glu) <=> (S)-4-Amino-5-oxopentanoate. L-Glutamyl-tRNA(Glu) + NADPH + H+ <=> (S)-4-Amino-5-oxopentanoate + tRNA(Glu) + NADP+ (R04109, EC 1.2.1.70). Catalysed by glutamyl-tRNA reductase: 133904126, 133906994.
3. (S)-4-Amino-5-oxopentanoate <=> 5-Aminolevulinate. 5-Aminolevulinate <=> (S)-4-Amino-5-oxopentanoate (R02272, EC 5.4.3.8). Catalysed by glutamate-1-semialdehyde 2,1-aminomutase: 133884591, 133929125.
4. 5-Aminolevulinate <=> Porphobilinogen. 2 5-Aminolevulinate <=> Porphobilinogen + 2 H2O (R00036, EC 4.2.1.24). Catalysed by porphobilinogen synthase: 133927344, 133931332.
5. Porphobilinogen <=> Hydroxymethylbilane. 4 Porphobilinogen + H2O <=> Hydroxymethylbilane + 4 Ammonia (R00084, EC 2.5.1.61). Catalysed by hydroxymethylbilane synthase: 133918433, 133922607.
6. Hydroxymethylbilane <=> Uroporphyrinogen III. Hydroxymethylbilane <=> Uroporphyrinogen III + H2O (R03165, EC 4.2.1.75). Catalysed by uroporphyrinogen-III synthase: 133916799.
7. Uroporphyrinogen III <=> Coproporphyrinogen III. Uroporphyrinogen III <=> Coproporphyrinogen III + 4 CO2 (R03197, EC 4.1.1.37). Catalysed by uroporphyrinogen decarboxylase: 133912468, 133916108, 133916145.
8. Coproporphyrinogen III <=> Protoporphyrinogen IX. Coproporphyrinogen III + Oxygen <=> Protoporphyrinogen IX + 2 CO2 + 2 H2O (R03220, EC 1.3.3.3). Catalysed by coproporphyrinogen III oxidase: 133888706, 133896495, 133924948.
9. Protoporphyrinogen IX <=> Protoporphyrin. Protoporphyrinogen IX + 3 Oxygen <=> Protoporphyrin + 3 Hydrogen peroxide (R03222, EC 1.3.3.4). Catalysed by protoporphyrinogen/coproporphyrinogen III oxidase: 133888558, 133910321.
10. Protoporphyrin <=> Heme. Protoporphyrin + Fe2+ <=> Heme + 2 H+ (R00310, EC 4.98.1.1). Catalysed by protoporphyrin/coproporphyrin ferrochelatase: 133897230, 133901770, 133919098, 133921962.

## Phylloquinone biosynthesis, chorismate (+ phytyl-PP) => phylloquinol (module M00932, complete in this genome)
1. Chorismate <=> Isochorismate (R01717, EC 5.4.4.2). Catalysed by menaquinone-specific isochorismate synthase: 133897250, 133901945; isochorismate synthase / 2-succinyl-5-enolpyruvyl-6-hydroxy-3-cyclohexene-1-carboxylate synthase / 2-succinyl-6-hydroxy-2,4-cyclohexadiene-1-carboxylate synthase / o-succinylbenzoate synthase: 133919175.
2. Isochorismate <=> 2-Succinyl-5-enolpyruvyl-6-hydroxy-3-cyclohexene-1-carboxylate. Isochorismate + 2-Oxoglutarate <=> 2-Succinyl-5-enolpyruvyl-6-hydroxy-3-cyclohexene-1-carboxylate + CO2 (R08165, EC 2.2.1.9). Catalysed by isochorismate synthase / 2-succinyl-5-enolpyruvyl-6-hydroxy-3-cyclohexene-1-carboxylate synthase / 2-succinyl-6-hydroxy-2,4-cyclohexadiene-1-carboxylate synthase / o-succinylbenzoate synthase: 133919175.
3. 2-Succinyl-5-enolpyruvyl-6-hydroxy-3-cyclohexene-1-carboxylate <=> (1R,6R)-6-Hydroxy-2-succinylcyclohexa-2,4-diene-1-carboxylate. 2-Succinyl-5-enolpyruvyl-6-hydroxy-3-cyclohexene-1-carboxylate <=> (1R,6R)-6-Hydroxy-2-succinylcyclohexa-2,4-diene-1-carboxylate + Pyruvate (R08166, EC 4.2.99.20). Catalysed by isochorismate synthase / 2-succinyl-5-enolpyruvyl-6-hydroxy-3-cyclohexene-1-carboxylate synthase / 2-succinyl-6-hydroxy-2,4-cyclohexadiene-1-carboxylate synthase / o-succinylbenzoate synthase: 133919175.
4. (1R,6R)-6-Hydroxy-2-succinylcyclohexa-2,4-diene-1-carboxylate <=> 2-Succinylbenzoate. 2-Succinylbenzoate + H2O <=> (1R,6R)-6-Hydroxy-2-succinylcyclohexa-2,4-diene-1-carboxylate (R04031, EC 4.2.1.113). Catalysed by isochorismate synthase / 2-succinyl-5-enolpyruvyl-6-hydroxy-3-cyclohexene-1-carboxylate synthase / 2-succinyl-6-hydroxy-2,4-cyclohexadiene-1-carboxylate synthase / o-succinylbenzoate synthase: 133919175.
5. 2-Succinylbenzoate <=> 2-Succinylbenzoyl-CoA. ATP + 2-Succinylbenzoate + CoA <=> AMP + Diphosphate + 2-Succinylbenzoyl-CoA (R04030, EC 6.2.1.26). Catalysed by o-succinylbenzoate---CoA ligase: 133899621.
6. 2-Succinylbenzoyl-CoA <=> 1,4-Dihydroxy-2-naphthoyl-CoA. 2-Succinylbenzoyl-CoA <=> 1,4-Dihydroxy-2-naphthoyl-CoA + H2O (R07263, EC 4.1.3.36). Catalysed by naphthoate synthase: 133917787.
7. 1,4-Dihydroxy-2-naphthoyl-CoA <=> 1,4-Dihydroxy-2-naphthoate. 1,4-Dihydroxy-2-naphthoyl-CoA + H2O <=> 1,4-Dihydroxy-2-naphthoate + CoA (R07262, EC 3.1.2.28). Catalysed by 1,4-dihydroxy-2-naphthoyl-CoA hydrolase: 133885221, 133905188, 133905853, 133915687.
8. 1,4-Dihydroxy-2-naphthoate => 2-Carboxy-1,4-naphthoquinone. Reaction R12254. No gene is listed for this step.
9. 2-Carboxy-1,4-naphthoquinone + Phytyl diphosphate <=> 2-Phytyl-1,4-naphthoquinone. Phytyl diphosphate + 2-Carboxy-1,4-naphthoquinone <=> 2-Phytyl-1,4-naphthoquinone + Diphosphate + CO2 (R12255, EC 2.5.1.130). Catalysed by 2-carboxy-1,4-naphthoquinone phytyltransferase: 133911784.
10. 2-Phytyl-1,4-naphthoquinone <=> Demethylphylloquinol. 2-Phytyl-1,4-naphthoquinone + NADPH + H+ <=> Demethylphylloquinol + NADP+ (R11061, EC 1.6.5.12). Catalysed by demethylphylloquinone reductase: 133930622.
11. Demethylphylloquinol <=> Phylloquinol. Demethylphylloquinol + S-Adenosyl-L-methionine <=> Phylloquinol + S-Adenosyl-L-homocysteine (R04994, EC 2.1.1.329). Catalysed by demethylphylloquinol methyltransferase: 133889243, 133925541.

## Riboflavin biosynthesis, plants and bacteria, GTP => riboflavin/FMN/FAD (module M00125, complete in this genome)
1. GTP <=> 2,5-Diamino-6-(5-phospho-D-ribosylamino)pyrimidin-4(3H)-one. GTP + 4 H2O <=> Formate + 2,5-Diamino-6-(5-phospho-D-ribosylamino)pyrimidin-4(3H)-one + 2 Orthophosphate (R00425, EC 3.5.4.25). Catalysed by 3,4-dihydroxy 2-butanone 4-phosphate synthase / GTP cyclohydrolase II: 133884500, 133895515, 133919133, 133921913.
2. 2,5-Diamino-6-(5-phospho-D-ribosylamino)pyrimidin-4(3H)-one <=> 5-Amino-6-(5'-phosphoribosylamino)uracil. 2,5-Diamino-6-(5-phospho-D-ribosylamino)pyrimidin-4(3H)-one + H2O <=> 5-Amino-6-(5'-phosphoribosylamino)uracil + Ammonia (R03459, EC 3.5.4.26). Catalysed by diaminohydroxyphosphoribosylaminopyrimidine deaminase / 5-amino-6-(5-phosphoribosylamino)uracil reductase: 133911415, 133918929.
3. 5-Amino-6-(5'-phosphoribosylamino)uracil <=> 5-Amino-6-(5'-phospho-D-ribitylamino)uracil. 5-Amino-6-(5'-phospho-D-ribitylamino)uracil + NADP+ <=> 5-Amino-6-(5'-phosphoribosylamino)uracil + NADPH + H+ (R03458, EC 1.1.1.193). Catalysed by diaminohydroxyphosphoribosylaminopyrimidine deaminase / 5-amino-6-(5-phosphoribosylamino)uracil reductase: 133911415, 133918929.
